Pathway: Metabolic pathways - Mycobacterium tuberculosis CDC1551 (part 2 of 7)
KEGG pathway mtc01100
Organism: Mycobacterium tuberculosis CDC1551 (Prokaryotes > Bacteria > Actinomycetota > Mycobacterium)
Genes are placed on KEGG's reference pathway by orthology. The organism may not use every step.

Pentose phosphate pathway (Pentose phosphate cycle) (module M00004, complete in this genome)
8) D-Erythrose 4-phosphate + D-Xylulose 5-phosphate <=> D-Fructose 6-phosphate + D-Glyceraldehyde 3-phosphate. D-Fructose 6-phosphate + D-Glyceraldehyde 3-phosphate <=> D-Erythrose 4-phosphate + D-Xylulose 5-phosphate (R01067, EC 2.2.1.1). Catalysed by transketolase: tkt.
9) D-Fructose 6-phosphate <=> alpha-D-Glucose 6-phosphate. alpha-D-Glucose 6-phosphate <=> D-Fructose 6-phosphate (R13199, EC 5.3.1.9). Catalysed by glucose-6-phosphate isomerase: pgi (MT0972).
10) alpha-D-Glucose 6-phosphate <=> beta-D-Glucose 6-phosphate (R02739, EC 5.3.1.9). Catalysed by glucose-6-phosphate isomerase: pgi.

Valine/isoleucine biosynthesis, pyruvate => valine / 2-oxobutanoate => isoleucine (module M00019, complete in this genome)
1) Pyruvate <=> (S)-2-Acetolactate. (S)-2-Acetolactate + CO2 <=> 2 Pyruvate (R00226, EC 2.2.1.6). Catalysed by acetolactate synthase I/II/III large subunit: ilvB (MT3083), MT3576; acetolactate synthase I/III small subunit: ilvN (MT3082).
2) (S)-2-Acetolactate <=> 3-Hydroxy-3-methyl-2-oxobutanoic acid (R05071, EC 1.1.1.86). Catalysed by ketol-acid reductoisomerase: ilvC (MT3081).
3) 3-Hydroxy-3-methyl-2-oxobutanoic acid => (R)-2,3-Dihydroxy-3-methylbutanoate. (R)-2,3-Dihydroxy-3-methylbutanoate + NADP+ <=> 3-Hydroxy-3-methyl-2-oxobutanoic acid + NADPH + H+ (R04440, EC 1.1.1.86). Catalysed by ketol-acid reductoisomerase: ilvC.
  Alternative to steps 2-3: (S)-2-Acetolactate => (R)-2,3-Dihydroxy-3-methylbutanoate. (R)-2,3-Dihydroxy-3-methylbutanoate + NADP+ <=> (S)-2-Acetolactate + NADPH + H+ (R04439, EC 1.1.1.86). Catalysed by ketol-acid reductoisomerase: ilvC.
4) (R)-2,3-Dihydroxy-3-methylbutanoate <=> 3-Methyl-2-oxobutanoic acid. (R)-2,3-Dihydroxy-3-methylbutanoate <=> 3-Methyl-2-oxobutanoic acid + H2O (R04441, EC 4.2.1.9). Catalysed by dihydroxy-acid dehydratase: ilvD (MT0199).
5) 3-Methyl-2-oxobutanoic acid <=> L-Valine. L-Valine + 2-Oxoglutarate <=> 3-Methyl-2-oxobutanoic acid + L-Glutamate (R01214, EC 2.6.1.42). Catalysed by branched-chain amino acid aminotransferase: ilvE (MT2266).
6) New starting compound: 2-Oxobutanoate <=> (S)-2-Aceto-2-hydroxybutanoate. Pyruvate + 2-Oxobutanoate <=> (S)-2-Aceto-2-hydroxybutanoate + CO2 (R08648, EC 2.2.1.6). Catalysed by acetolactate synthase I/II/III large subunit: ilvB, MT3576; acetolactate synthase I/III small subunit: ilvN.
7) (S)-2-Aceto-2-hydroxybutanoate <=> (R)-3-Hydroxy-3-methyl-2-oxopentanoate (R05069, EC 1.1.1.86). Catalysed by ketol-acid reductoisomerase: ilvC.
8) (R)-3-Hydroxy-3-methyl-2-oxopentanoate => (R)-2,3-Dihydroxy-3-methylpentanoate. (R)-2,3-Dihydroxy-3-methylpentanoate + NADP+ <=> (R)-3-Hydroxy-3-methyl-2-oxopentanoate + NADPH + H+ (R05068, EC 1.1.1.86). Catalysed by ketol-acid reductoisomerase: ilvC.
9) (R)-2,3-Dihydroxy-3-methylpentanoate <=> (S)-3-Methyl-2-oxopentanoic acid. (R)-2,3-Dihydroxy-3-methylpentanoate <=> (S)-3-Methyl-2-oxopentanoic acid + H2O (R05070, EC 4.2.1.9). Catalysed by dihydroxy-acid dehydratase: ilvD.
10) (S)-3-Methyl-2-oxopentanoic acid <=> L-Isoleucine. L-Isoleucine + 2-Oxoglutarate <=> (S)-3-Methyl-2-oxopentanoic acid + L-Glutamate (R02199, EC 2.6.1.42). Catalysed by branched-chain amino acid aminotransferase: ilvE.

Glycolysis (Embden-Meyerhof pathway), glucose => pyruvate (module M00001, complete in this genome)
1) alpha-D-Glucose <=> alpha-D-Glucose 6-phosphate. ATP + alpha-D-Glucose <=> ADP + alpha-D-Glucose 6-phosphate (R01786, EC 2.7.1.2). Catalysed by glucokinase: MT0679. Alternatively: Polyphosphate + alpha-D-Glucose <=> Polyphosphate + alpha-D-Glucose 6-phosphate (R02189, EC 2.7.1.63). Catalysed by polyphosphate glucokinase: ppgK (MT2776).
2) alpha-D-Glucose 6-phosphate <=> D-Fructose 6-phosphate. Reaction R13199 (pgi), as in step 9 of module M00004.
3) D-Fructose 6-phosphate <=> D-Fructose 1,6-bisphosphate. ATP + D-Fructose 6-phosphate <=> ADP + D-Fructose 1,6-bisphosphate (R00756, EC 2.7.1.11). Catalysed by 6-phosphofructokinase 2: MT2088; ATP-dependent phosphofructokinase / diphosphate-dependent phosphofructokinase: pfkA (MT3090).
4) D-Fructose 1,6-bisphosphate <=> Glycerone phosphate + D-Glyceraldehyde 3-phosphate (R01068, EC 4.1.2.13). Catalysed by fructose-bisphosphate aldolase, class II: fba (MT0379).
5) Glycerone phosphate <=> D-Glyceraldehyde 3-phosphate. D-Glyceraldehyde 3-phosphate <=> Glycerone phosphate (R01015, EC 5.3.1.1). Catalysed by triosephosphate isomerase (TIM): tpi (MT1482).
6) D-Glyceraldehyde 3-phosphate <=> 3-Phospho-D-glyceroyl phosphate. D-Glyceraldehyde 3-phosphate + Orthophosphate + NAD+ <=> 3-Phospho-D-glyceroyl phosphate + NADH + H+ (R01061, EC 1.2.1.12). Catalysed by glyceraldehyde 3-phosphate dehydrogenase (phosphorylating): gap (MT1480).
7) 3-Phospho-D-glyceroyl phosphate <=> 3-Phospho-D-glycerate. ATP + 3-Phospho-D-glycerate <=> ADP + 3-Phospho-D-glyceroyl phosphate (R01512, EC 2.7.2.3). Catalysed by phosphoglycerate kinase: pgk (MT1481).
8) 3-Phospho-D-glycerate <=> 2-Phospho-D-glycerate. 2-Phospho-D-glycerate <=> 3-Phospho-D-glycerate (R01518, EC 5.4.2.11). Catalysed by 2,3-bisphosphoglycerate-dependent phosphoglycerate mutase: gpm (MT0508).
9) 2-Phospho-D-glycerate <=> Phosphoenolpyruvate. 2-Phospho-D-glycerate <=> Phosphoenolpyruvate + H2O (R00658, EC 4.2.1.11). Catalysed by enolase 1/2/3: eno (MT1051).
10) Phosphoenolpyruvate <=> Pyruvate. ATP + Pyruvate <=> ADP + Phosphoenolpyruvate (R00200, EC 2.7.1.40). Catalysed by pyruvate kinase: pyk (MT1653).

Histidine biosynthesis, PRPP => histidine (module M00026, complete in this genome)
1) 5-Phospho-alpha-D-ribose 1-diphosphate <=> 1-(5-Phospho-D-ribosyl)-ATP. 1-(5-Phospho-D-ribosyl)-ATP + Diphosphate <=> ATP + 5-Phospho-alpha-D-ribose 1-diphosphate (R01071, EC 2.4.2.17). Catalysed by ATP phosphoribosyltransferase: hisG (MT2181).
2) 1-(5-Phospho-D-ribosyl)-ATP <=> Phosphoribosyl-AMP. 1-(5-Phospho-D-ribosyl)-ATP + H2O <=> Phosphoribosyl-AMP + Diphosphate (R04035, EC 3.6.1.31). Catalysed by phosphoribosyl-ATP pyrophosphohydrolase: hisE (MT2182).
3) Phosphoribosyl-AMP <=> 5-(5-Phospho-D-ribosylaminoformimino)-1-(5-phosphoribosyl)-imidazole-4-carboxamide. Phosphoribosyl-AMP + H2O <=> 5-(5-Phospho-D-ribosylaminoformimino)-1-(5-phosphoribosyl)-imidazole-4-carboxamide (R04037, EC 3.5.4.19). Catalysed by phosphoribosyl-AMP cyclohydrolase: hisI (MT1641.1).
4) 5-(5-Phospho-D-ribosylaminoformimino)-1-(5-phosphoribosyl)-imidazole-4-carboxamide <=> N-(5'-Phospho-D-1'-ribulosylformimino)-5-amino-1-(5''-phospho-D-ribosyl)-4-imidazolecarboxamide (R04640, EC 5.3.1.16). Catalysed by phosphoribosyl isomerase A: hisA (MT1639).
5) N-(5'-Phospho-D-1'-ribulosylformimino)-5-amino-1-(5''-phospho-D-ribosyl)-4-imidazolecarboxamide <=> D-erythro-1-(Imidazol-4-yl)glycerol 3-phosphate. N-(5'-Phospho-D-1'-ribulosylformimino)-5-amino-1-(5''-phospho-D-ribosyl)-4-imidazolecarboxamide + L-Glutamine <=> D-erythro-1-(Imidazol-4-yl)glycerol 3-phosphate + 1-(5'-Phosphoribosyl)-5-amino-4-imidazolecarboxamide + L-Glutamate (R04558, EC 4.3.2.10). Catalysed by imidazole glycerol-phosphate synthase subunit HisF: hisF (MT1641); imidazole glycerol-phosphate synthase subunit HisH: hisH (MT1638).
6) D-erythro-1-(Imidazol-4-yl)glycerol 3-phosphate <=> 3-(Imidazol-4-yl)-2-oxopropyl phosphate. D-erythro-1-(Imidazol-4-yl)glycerol 3-phosphate <=> 3-(Imidazol-4-yl)-2-oxopropyl phosphate + H2O (R03457, EC 4.2.1.19). Catalysed by imidazoleglycerol-phosphate dehydratase: hisB (MT1637).
7) 3-(Imidazol-4-yl)-2-oxopropyl phosphate <=> L-Histidinol phosphate. L-Histidinol phosphate + 2-Oxoglutarate <=> 3-(Imidazol-4-yl)-2-oxopropyl phosphate + L-Glutamate (R03243, EC 2.6.1.9). Catalysed by histidinol-phosphate aminotransferase: hisC-1 (MT1636), hisC-2 (MT2290), hisC-3 (MT3881).
8) L-Histidinol phosphate <=> L-Histidinol. L-Histidinol phosphate + H2O <=> L-Histidinol + Orthophosphate (R03013, EC 3.1.3.15). Catalysed by histidinol-phosphatase: MT3224.
9) L-Histidinol <=> L-Histidinal. L-Histidinol + NAD+ <=> L-Histidinal + NADH + H+ (R03012, EC 1.1.1.23). Catalysed by histidinol dehydrogenase: hisD (MT1635).
10) L-Histidinal <=> L-Histidine. L-Histidinal + H2O + NAD+ <=> L-Histidine + NADH + H+ (R01163, EC 1.1.1.23). Catalysed by histidinol dehydrogenase: hisD.

Lysine biosynthesis, succinyl-DAP pathway, aspartate => lysine (module M00016, complete in this genome)
1) L-Aspartate <=> 4-Phospho-L-aspartate. ATP + L-Aspartate <=> ADP + 4-Phospho-L-aspartate (R00480, EC 2.7.2.4). Catalysed by aspartate kinase: ask (MT3812).
2) 4-Phospho-L-aspartate <=> L-Aspartate 4-semialdehyde. L-Aspartate 4-semialdehyde + Orthophosphate + NADP+ <=> 4-Phospho-L-aspartate + NADPH + H+ (R02291, EC 1.2.1.11). Catalysed by aspartate-semialdehyde dehydrogenase: asd (MT3811).
3) L-Aspartate 4-semialdehyde <=> (2S,4S)-4-Hydroxy-2,3,4,5-tetrahydrodipicolinate. L-Aspartate 4-semialdehyde + Pyruvate <=> (2S,4S)-4-Hydroxy-2,3,4,5-tetrahydrodipicolinate + H2O (R10147, EC 4.3.3.7). Catalysed by 4-hydroxy-tetrahydrodipicolinate synthase: dapA (MT2823).
4) (2S,4S)-4-Hydroxy-2,3,4,5-tetrahydrodipicolinate <=> 2,3,4,5-Tetrahydrodipicolinate. 2,3,4,5-Tetrahydrodipicolinate + NAD+ + H2O <=> (2S,4S)-4-Hydroxy-2,3,4,5-tetrahydrodipicolinate + NADH + H+ (R04198, EC 1.17.1.8). Catalysed by 4-hydroxy-tetrahydrodipicolinate reductase: dapB (MT2843). Alternatively: 2,3,4,5-Tetrahydrodipicolinate + NADP+ + H2O <=> (2S,4S)-4-Hydroxy-2,3,4,5-tetrahydrodipicolinate + NADPH + H+ (R04199, EC 1.17.1.8). Catalysed by 4-hydroxy-tetrahydrodipicolinate reductase: dapB.
5) 2,3,4,5-Tetrahydrodipicolinate <=> N-Succinyl-2-L-amino-6-oxoheptanedioate. Succinyl-CoA + 2,3,4,5-Tetrahydrodipicolinate + H2O <=> CoA + N-Succinyl-2-L-amino-6-oxoheptanedioate (R04365, EC 2.3.1.117). Catalysed by 2,3,4,5-tetrahydropyridine-2,6-dicarboxylate N-succinyltransferase: MT1239.
6) N-Succinyl-2-L-amino-6-oxoheptanedioate <=> N-Succinyl-LL-2,6-diaminoheptanedioate. N-Succinyl-LL-2,6-diaminoheptanedioate + 2-Oxoglutarate <=> N-Succinyl-2-L-amino-6-oxoheptanedioate + L-Glutamate (R04475, EC 2.6.1.17). Catalysed by acetylornithine/N-succinyldiaminopimelate aminotransferase: argD (MT1693); N-succinyldiaminopimelate aminotransferase: MT0881.
7) N-Succinyl-LL-2,6-diaminoheptanedioate <=> LL-2,6-Diaminoheptanedioate. N-Succinyl-LL-2,6-diaminoheptanedioate + H2O <=> Succinate + LL-2,6-Diaminoheptanedioate (R02734, EC 3.5.1.18). Catalysed by succinyl-diaminopimelate desuccinylase: dapE (MT1240).
8) LL-2,6-Diaminoheptanedioate <=> meso-2,6-Diaminoheptanedioate (R02735, EC 5.1.1.7). Catalysed by diaminopimelate epimerase: dapF (MT2798).
9) meso-2,6-Diaminoheptanedioate <=> L-Lysine. meso-2,6-Diaminoheptanedioate <=> L-Lysine + CO2 (R00451, EC 4.1.1.20). Catalysed by diaminopimelate decarboxylase: lysA (MT1332).

Methionine biosynthesis, aspartate => homoserine => methionine (module M00017, complete in this genome)
1) L-Aspartate <=> 4-Phospho-L-aspartate. Reaction R00480 (ask), as in step 1 of module M00016.
2) 4-Phospho-L-aspartate <=> L-Aspartate 4-semialdehyde. Reaction R02291 (asd), as in step 2 of module M00016.
3) L-Aspartate 4-semialdehyde <=> L-Homoserine. L-Homoserine + NAD+ <=> L-Aspartate 4-semialdehyde + NADH + H+ (R01773, EC 1.1.1.3). Catalysed by homoserine dehydrogenase: thrA (MT1333). Alternatively: L-Homoserine + NADP+ <=> L-Aspartate 4-semialdehyde + NADPH + H+ (R01775, EC 1.1.1.3). Catalysed by homoserine dehydrogenase: thrA.
4) L-Homoserine <=> O-Succinyl-L-homoserine. Succinyl-CoA + L-Homoserine <=> CoA + O-Succinyl-L-homoserine (R01777, EC 2.3.1.46). Catalysed by homoserine O-acetyltransferase/O-succinyltransferase: metA (MT3444).
5) O-Succinyl-L-homoserine <=> L-Cystathionine. O-Succinyl-L-homoserine + L-Cysteine <=> L-Cystathionine + Succinate (R03260, EC 2.5.1.48). Catalysed by cystathionine gamma-synthase: metB (MT1110).
6) From the product of step 3: L-Homoserine <=> O-Phospho-L-homoserine. ATP + L-Homoserine <=> ADP + O-Phospho-L-homoserine (R01771, EC 2.7.1.39). Catalysed by homoserine kinase: thrB (MT1335).
7) O-Phospho-L-homoserine <=> L-Cystathionine. Reaction R13363. No gene is listed for this step.
8) L-Cystathionine <=> L-Homocysteine. L-Cystathionine + H2O <=> L-Homocysteine + Ammonia + Pyruvate (R01286, EC 4.4.1.13). Catalysed by cysteine-S-conjugate beta-lyase: MT0081, MT2351.
9) L-Homocysteine <=> L-Methionine. 5-Methyltetrahydrofolate + L-Homocysteine <=> Tetrahydrofolate + L-Methionine (R00946, EC 2.1.1.13). Catalysed by 5-methyltetrahydrofolate--homocysteine methyltransferase: metH (MT2183). Alternatively: 5-Methyltetrahydropteroyltri-L-glutamate + L-Homocysteine <=> Tetrahydropteroyltri-L-glutamate + L-Methionine (R04405, EC 2.1.1.14). Catalysed by 5-methyltetrahydropteroyltriglutamate--homocysteine methyltransferase: metE (MT1165).

Cobalamin biosynthesis, cobyrinate a,c-diamide => cobalamin (module M00122, complete in this genome)
1) Cob(II)yrinate a,c diamide <=> Adenosyl cobyrinate a,c diamide. 2 ATP + 2 Cob(II)yrinate a,c diamide + [Reduced NADPH---hemoprotein reductase] <=> 2 Triphosphate + 2 Adenosyl cobyrinate a,c diamide + [Oxidized NADPH---hemoprotein reductase] (R12184, EC 2.5.1.17). Catalysed by cob(I)alamin adenosyltransferase: MT1354; cob(I)alamin adenosyltransferase: cobA (MT2915).
2) Adenosyl cobyrinate a,c diamide <=> Adenosyl cobyrinate hexaamide. Adenosyl cobyrinate a,c diamide + 4 L-Glutamine + 4 ATP + 4 H2O <=> Adenosyl cobyrinate hexaamide + 4 L-Glutamate + 4 Orthophosphate + 4 ADP (R05225, EC 6.3.5.10). Catalysed by adenosylcobyric acid synthase: cobQ-1 (MT0268).
3) Adenosyl cobyrinate hexaamide <=> Adenosyl cobinamide. ATP + Adenosyl cobyrinate hexaamide + (R)-1-Aminopropan-2-ol <=> ADP + Orthophosphate + Adenosyl cobinamide (R07302, EC 6.3.1.10). Catalysed by adenosylcobinamide-phosphate synthase: cobD (MT2295).
4) Adenosyl cobinamide <=> Adenosyl cobinamide phosphate. Adenosyl cobinamide + ATP <=> Adenosyl cobinamide phosphate + ADP (R05221, EC 2.7.1.156). Catalysed by adenosylcobinamide kinase / adenosylcobinamide-phosphate guanylyltransferase: cobU (MT0267). Alternatively: Adenosyl cobinamide + GTP <=> Adenosyl cobinamide phosphate + GDP (R06558, EC 2.7.1.156). Catalysed by adenosylcobinamide kinase / adenosylcobinamide-phosphate guanylyltransferase: cobU.
  Alternative to steps 3-4: Adenosyl cobyrinate hexaamide <=> Adenosyl cobinamide phosphate. Adenosyl cobyrinate hexaamide + D-1-Aminopropan-2-ol O-phosphate + ATP <=> Adenosyl cobinamide phosphate + ADP + Orthophosphate (R06529, EC 6.3.1.10). Catalysed by adenosylcobinamide-phosphate synthase: cobD.
5) Adenosyl cobinamide phosphate <=> Adenosine-GDP-cobinamide. Adenosyl cobinamide phosphate + GTP <=> Adenosine-GDP-cobinamide + Diphosphate (R05222, EC 2.7.7.62). Catalysed by adenosylcobinamide kinase / adenosylcobinamide-phosphate guanylyltransferase: cobU.
6) New starting compound: Dimethylbenzimidazole <=> N1-(5-Phospho-alpha-D-ribosyl)-5,6-dimethylbenzimidazole. Nicotinate D-ribonucleotide + Dimethylbenzimidazole <=> Nicotinate + N1-(5-Phospho-alpha-D-ribosyl)-5,6-dimethylbenzimidazole + H+ (R04148, EC 2.4.2.21). Catalysed by nicotinate-nucleotide--dimethylbenzimidazole phosphoribosyltransferase: cobT (MT2263).
7) N1-(5-Phospho-alpha-D-ribosyl)-5,6-dimethylbenzimidazole <=> alpha-Ribazole. N1-(5-Phospho-alpha-D-ribosyl)-5,6-dimethylbenzimidazole + H2O <=> alpha-Ribazole + Orthophosphate (R04594, EC 3.1.3.73). Catalysed by ribonuclease H / adenosylcobalamin/alpha-ribazole phosphatase: MT2287.
8) Adenosine-GDP-cobinamide + alpha-Ribazole <=> Cobamide coenzyme. Cobamide coenzyme + GMP <=> Adenosine-GDP-cobinamide + alpha-Ribazole (R05223, EC 2.7.8.26). Catalysed by adenosylcobinamide-GDP ribazoletransferase: cobS (MT2264).

Gluconeogenesis, oxaloacetate => fructose-6P (module M00003, complete in this genome)
1) Oxaloacetate <=> Phosphoenolpyruvate. GTP + Oxaloacetate <=> GDP + Phosphoenolpyruvate + CO2 (R00431, EC 4.1.1.32). Catalysed by phosphoenolpyruvate carboxykinase (GTP): pckA (MT0221). Alternatively: ITP + Oxaloacetate <=> IDP + Phosphoenolpyruvate + CO2 (R00726, EC 4.1.1.32). Catalysed by phosphoenolpyruvate carboxykinase (GTP): pckA.
2) Phosphoenolpyruvate <=> 2-Phospho-D-glycerate. Reaction R00658 (eno), as in step 9 of module M00001.
3) 2-Phospho-D-glycerate <=> 3-Phospho-D-glycerate. Reaction R01518 (gpm), as in step 8 of module M00001.
4) 3-Phospho-D-glycerate <=> 3-Phospho-D-glyceroyl phosphate. Reaction R01512 (pgk), as in step 7 of module M00001.
5) 3-Phospho-D-glyceroyl phosphate <=> D-Glyceraldehyde 3-phosphate. Reaction R01061 (gap), as in step 6 of module M00001.
6) D-Glyceraldehyde 3-phosphate <=> Glycerone phosphate. Reaction R01015 (tpi), as in step 5 of module M00001.
7) Glycerone phosphate + D-Glyceraldehyde 3-phosphate <=> D-Fructose 1,6-bisphosphate. Reaction R01068 (fba), as in step 4 of module M00001.
8) D-Fructose 1,6-bisphosphate <=> D-Fructose 6-phosphate. D-Fructose 1,6-bisphosphate + H2O <=> D-Fructose 6-phosphate + Orthophosphate (R00762, EC 3.1.3.11). Catalysed by fructose-1,6-bisphosphatase II: glpX (MT1131).

C5 isoprenoid biosynthesis, non-mevalonate pathway (module M00096, complete in this genome)
1) D-Glyceraldehyde 3-phosphate + Pyruvate <=> 1-Deoxy-D-xylulose 5-phosphate. Pyruvate + D-Glyceraldehyde 3-phosphate <=> 1-Deoxy-D-xylulose 5-phosphate + CO2 (R05636, EC 2.2.1.7). Catalysed by 1-deoxy-D-xylulose-5-phosphate synthase: dxs (MT2756).
2) 1-Deoxy-D-xylulose 5-phosphate <=> 2-C-Methyl-D-erythritol 4-phosphate. 2-C-Methyl-D-erythritol 4-phosphate + NADP+ <=> 1-Deoxy-D-xylulose 5-phosphate + NADPH + H+ (R05688, EC 1.1.1.267). Catalysed by 1-deoxy-D-xylulose-5-phosphate reductoisomerase: dxr (MT2938).
3) 2-C-Methyl-D-erythritol 4-phosphate <=> 4-(Cytidine 5'-diphospho)-2-C-methyl-D-erythritol. 2-C-Methyl-D-erythritol 4-phosphate + CTP <=> 4-(Cytidine 5'-diphospho)-2-C-methyl-D-erythritol + Diphosphate (R05633, EC 2.7.7.60). Catalysed by 2-C-methyl-D-erythritol 4-phosphate cytidylyltransferase: MT3688.
4) 4-(Cytidine 5'-diphospho)-2-C-methyl-D-erythritol <=> 2-Phospho-4-(cytidine 5'-diphospho)-2-C-methyl-D-erythritol. 4-(Cytidine 5'-diphospho)-2-C-methyl-D-erythritol + ATP <=> 2-Phospho-4-(cytidine 5'-diphospho)-2-C-methyl-D-erythritol + ADP (R05634, EC 2.7.1.148). Catalysed by 4-diphosphocytidyl-2-C-methyl-D-erythritol kinase: MT1040.
5) 2-Phospho-4-(cytidine 5'-diphospho)-2-C-methyl-D-erythritol <=> 2-C-Methyl-D-erythritol 2,4-cyclodiphosphate. 2-Phospho-4-(cytidine 5'-diphospho)-2-C-methyl-D-erythritol <=> 2-C-Methyl-D-erythritol 2,4-cyclodiphosphate + CMP (R05637, EC 4.6.1.12). Catalysed by 2-C-methyl-D-erythritol 2,4-cyclodiphosphate synthase: MT3687.
6) 2-C-Methyl-D-erythritol 2,4-cyclodiphosphate <=> 1-Hydroxy-2-methyl-2-butenyl 4-diphosphate. 2-C-Methyl-D-erythritol 2,4-cyclodiphosphate + 2 Reduced ferredoxin <=> 1-Hydroxy-2-methyl-2-butenyl 4-diphosphate + H2O + 2 Oxidized ferredoxin (R08689, EC 1.17.7.1). Catalysed by (E)-4-hydroxy-3-methylbut-2-enyl-diphosphate synthase: aarC (MT2936). Alternatively: 1-Hydroxy-2-methyl-2-butenyl 4-diphosphate + H2O + Oxidized flavodoxin <=> 2-C-Methyl-D-erythritol 2,4-cyclodiphosphate + Reduced flavodoxin (R10859, EC 1.17.7.3). Catalysed by (E)-4-hydroxy-3-methylbut-2-enyl-diphosphate synthase: aarC.
7) 1-Hydroxy-2-methyl-2-butenyl 4-diphosphate <=> Isopentenyl diphosphate. 1-Hydroxy-2-methyl-2-butenyl 4-diphosphate + 2 Reduced ferredoxin + 2 H+ <=> Isopentenyl diphosphate + 2 Oxidized ferredoxin + H2O (R05884, EC 1.17.7.4). Catalysed by 4-hydroxy-3-methylbut-2-en-1-yl diphosphate reductase: lytB-1 (MT1141), lytB-2 (MT3490).
8) Isopentenyl diphosphate <=> Dimethylallyl diphosphate (R01123, EC 5.3.3.2). Catalysed by isopentenyl-diphosphate Delta-isomerase: idi (MT1787).

Heme biosynthesis, bacteria, glutamyl-tRNA => coproporphyrin III => heme (module M00926, complete in this genome)
1) L-Glutamyl-tRNA(Glu) <=> (S)-4-Amino-5-oxopentanoate. L-Glutamyl-tRNA(Glu) + NADPH + H+ <=> (S)-4-Amino-5-oxopentanoate + tRNA(Glu) + NADP+ (R04109, EC 1.2.1.70). Catalysed by glutamyl-tRNA reductase: hemA (MT0530).
2) (S)-4-Amino-5-oxopentanoate <=> 5-Aminolevulinate. 5-Aminolevulinate <=> (S)-4-Amino-5-oxopentanoate (R02272, EC 5.4.3.8). Catalysed by glutamate-1-semialdehyde 2,1-aminomutase: hemL (MT0546).
3) 5-Aminolevulinate <=> Porphobilinogen. 2 5-Aminolevulinate <=> Porphobilinogen + 2 H2O (R00036, EC 4.2.1.24). Catalysed by porphobilinogen synthase: hemB (MT0533).
4) Porphobilinogen <=> Hydroxymethylbilane. 4 Porphobilinogen + H2O <=> Hydroxymethylbilane + 4 Ammonia (R00084, EC 2.5.1.61). Catalysed by hydroxymethylbilane synthase: hemC (MT0531).
5) Hydroxymethylbilane <=> Uroporphyrinogen III. Hydroxymethylbilane <=> Uroporphyrinogen III + H2O (R03165, EC 4.2.1.75). Catalysed by uroporphyrinogen-III synthase: MT0273; uroporphyrinogen III methyltransferase / synthase: MT0532.
6) Uroporphyrinogen III <=> Coproporphyrinogen III. Uroporphyrinogen III <=> Coproporphyrinogen III + 4 CO2 (R03197, EC 4.1.1.37). Catalysed by uroporphyrinogen decarboxylase: hemE (MT2752).
7) Coproporphyrinogen III <=> Coproporphyrin III. Coproporphyrinogen III + 3 Oxygen <=> Coproporphyrin III + 3 Hydrogen peroxide (R04178, EC 1.3.3.15). Catalysed by protoporphyrinogen/coproporphyrinogen III oxidase: hemG (MT2751).
8) Coproporphyrin III <=> Fe-coproporphyrin III. Fe-coproporphyrin III + 2 H+ <=> Coproporphyrin III + Fe2+ (R11329, EC 4.99.1.9). Catalysed by protoporphyrin/coproporphyrin ferrochelatase: hemH (MT1532).
9) Fe-coproporphyrin III <=> Heme. Fe-coproporphyrin III + 2 Hydrogen peroxide <=> Heme + 2 CO2 + 4 H2O (R11522, EC 1.3.98.5). Catalysed by hydrogen peroxide-dependent heme synthase: MT2750.

Deoxyribonucleotide biosynthesis, ADP/GDP/CDP/UDP => dATP/dGTP/dCTP/dUTP (module M00053, complete in this genome)
1) ADP <=> dADP. dADP + Thioredoxin disulfide + H2O <=> Thioredoxin + ADP (R02017, EC 1.17.4.1). Catalysed by ribonucleoside-diphosphate reductase alpha chain: MT0596, nrdE (MT3137); ribonucleoside-diphosphate reductase beta chain: MT0244, nrdF-1 (MT2033), nrdF-2 (MT3133).
2) dADP <=> dATP. ATP + dADP <=> ADP + dATP (R01137, EC 2.7.4.6). Catalysed by nucleoside-diphosphate kinase: ndk (MT2521).
3) New starting compound: GDP <=> dGDP. dGDP + Thioredoxin disulfide + H2O <=> GDP + Thioredoxin (R02019, EC 1.17.4.1). Catalysed by ribonucleoside-diphosphate reductase alpha chain: MT0596, nrdE; ribonucleoside-diphosphate reductase beta chain: MT0244, nrdF-1, nrdF-2.
4) dGDP <=> dGTP. ATP + dGDP <=> ADP + dGTP (R01857, EC 2.7.4.6). Catalysed by nucleoside-diphosphate kinase: ndk.
5) New starting compound: CDP <=> dCDP. dCDP + Thioredoxin disulfide + H2O <=> Thioredoxin + CDP (R02024, EC 1.17.4.1). Catalysed by ribonucleoside-diphosphate reductase alpha chain: MT0596, nrdE; ribonucleoside-diphosphate reductase beta chain: MT0244, nrdF-1, nrdF-2.
6) dCDP <=> dCTP. ATP + dCDP <=> ADP + dCTP (R02326, EC 2.7.4.6). Catalysed by nucleoside-diphosphate kinase: ndk.
7) New starting compound: UDP <=> dUDP. dUDP + Thioredoxin disulfide + H2O <=> Thioredoxin + UDP (R02018, EC 1.17.4.1). Catalysed by ribonucleoside-diphosphate reductase alpha chain: MT0596, nrdE; ribonucleoside-diphosphate reductase beta chain: MT0244, nrdF-1, nrdF-2.
8) dUDP <=> dUTP. ATP + dUDP <=> ADP + dUTP (R02331, EC 2.7.4.6). Catalysed by nucleoside-diphosphate kinase: ndk.

Siroheme biosynthesis, glutamyl-tRNA => siroheme (module M00846, complete in this genome)
1) L-Glutamyl-tRNA(Glu) <=> (S)-4-Amino-5-oxopentanoate. Reaction R04109 (hemA), as in step 1 of module M00926.
2) (S)-4-Amino-5-oxopentanoate <=> 5-Aminolevulinate. Reaction R02272 (hemL), as in step 2 of module M00926.
3) 5-Aminolevulinate <=> Porphobilinogen. Reaction R00036 (hemB), as in step 3 of module M00926.
4) Porphobilinogen <=> Hydroxymethylbilane. Reaction R00084 (hemC), as in step 4 of module M00926.
5) Hydroxymethylbilane <=> Uroporphyrinogen III. Reaction R03165 (MT0273, MT0532), as in step 5 of module M00926.
6) Uroporphyrinogen III <=> Precorrin 2. 2 S-Adenosyl-L-methionine + Uroporphyrinogen III <=> 2 S-Adenosyl-L-homocysteine + Precorrin 2 (R03194, EC 2.1.1.107). Catalysed by uroporphyrin-III C-methyltransferase / precorrin-2 dehydrogenase / sirohydrochlorin ferrochelatase: cysG (MT2913); uroporphyrinogen III methyltransferase / synthase: MT0532.
7) Precorrin 2 <=> Sirohydrochlorin. Precorrin 2 + NAD+ <=> Sirohydrochlorin + NADH + H+ (R03947, EC 1.3.1.76). Catalysed by uroporphyrin-III C-methyltransferase / precorrin-2 dehydrogenase / sirohydrochlorin ferrochelatase: cysG.
8) Sirohydrochlorin <=> Siroheme. Siroheme + 2 H+ <=> Fe2+ + Sirohydrochlorin (R02864, EC 4.99.1.4). Catalysed by uroporphyrin-III C-methyltransferase / precorrin-2 dehydrogenase / sirohydrochlorin ferrochelatase: cysG.

Methylcitrate cycle (module M00982, complete in this genome)
1) Oxaloacetate + Propanoyl-CoA <=> 2-Methylcitrate. 2-Methylcitrate + CoA <=> Propanoyl-CoA + Oxaloacetate + H2O (R00931, EC 2.3.3.5). Catalysed by 2-methylcitrate synthase: gltA-3.
2) 2-Methylcitrate <=> 2-Methyl-trans-aconitate. Reaction R11263. No gene is listed for this step.
3) 2-Methyl-trans-aconitate <=> (Z)-But-2-ene-1,2,3-tricarboxylate. Reaction R11264. No gene is listed for this step.
  Alternative to steps 2-3: 2-Methylcitrate <=> (Z)-But-2-ene-1,2,3-tricarboxylate. 2-Methylcitrate <=> (Z)-But-2-ene-1,2,3-tricarboxylate + H2O (R04424, EC 4.2.1.79). Catalysed by 2-methylcitrate dehydratase: MT1162.
4) (Z)-But-2-ene-1,2,3-tricarboxylate <=> (2S,3R)-3-Hydroxybutane-1,2,3-tricarboxylate. (2S,3R)-3-Hydroxybutane-1,2,3-tricarboxylate <=> (Z)-But-2-ene-1,2,3-tricarboxylate + H2O (R04425, EC 4.2.1.99). Catalysed by aconitate hydratase A / 2-methylisocitrate dehydratase: acnA.
5) (2S,3R)-3-Hydroxybutane-1,2,3-tricarboxylate <=> Succinate. (2S,3R)-3-Hydroxybutane-1,2,3-tricarboxylate <=> Pyruvate + Succinate (R00409, EC 4.1.3.30). Catalysed by isocitrate/methylisocitrate lyase: aceA-1 (MT0483), aceA-2 (MT1966).
6) Succinate <=> Fumarate. Reaction R02164 (MT0262, sdhA, MT0261, sdhB, sdhC, sdhD, frdA, frdB, frdC, frdD), as in step 8 of module M00009.
7) Fumarate <=> (S)-Malate. Reaction R01082 (fum), as in step 9 of module M00009.
8) (S)-Malate <=> Oxaloacetate. Reaction R00342 (mdh), as in step 10 of module M00009. Alternatively: Reaction R00361 (yojH), as in step 10 of module M00009.

Pyrimidine deoxyribonucleotide biosynthesis, UDP => dTTP (module M00938, complete in this genome)
1) UDP <=> dUDP. Reaction R02018 (MT0596, nrdE, MT0244, nrdF-1, nrdF-2), as in step 7 of module M00053.
2) dUDP <=> dUTP. Reaction R02331 (ndk), as in step 8 of module M00053.
3) dUTP <=> dUMP. dUTP + H2O <=> dUMP + Diphosphate (R02100, EC 3.6.1.23). Catalysed by dUTP diphosphatase: dut (MT2771).
4) dUMP <=> dTMP. dUMP + 5,10-Methylenetetrahydrofolate <=> Dihydrofolate + dTMP (R02101, EC 2.1.1.45). Catalysed by thymidylate synthase: thyA (MT2834). Alternatively: 5,10-Methylenetetrahydrofolate + dUMP + NADPH + H+ <=> Tetrahydrofolate + dTMP + NADP+ (R06613, EC 2.1.1.148). Catalysed by thymidylate synthase (FAD): thyX (MT2824).
5) dTMP <=> dTDP. ATP + dTMP <=> ADP + dTDP (R02094, EC 2.7.4.9). Catalysed by dTMP kinase: MT3345.
6) dTDP <=> dTTP. ATP + dTDP <=> ADP + dTTP (R02093, EC 2.7.4.6). Catalysed by nucleoside-diphosphate kinase: ndk.

UDP-MurNAc biosynthesis, Fru-6P => UDP-MurNAc (module M00995, complete in this genome)
1) D-Fructose 6-phosphate <=> D-Glucosamine 6-phosphate. L-Glutamine + D-Fructose 6-phosphate <=> L-Glutamate + D-Glucosamine 6-phosphate (R00768, EC 2.6.1.16). Catalysed by glutamine---fructose-6-phosphate transaminase (isomerizing): glmS (MT3542).
2) D-Glucosamine 6-phosphate <=> alpha-D-Glucosamine 1-phosphate. alpha-D-Glucosamine 1-phosphate <=> D-Glucosamine 6-phosphate (R02060, EC 5.4.2.10). Catalysed by phosphoglucosamine mutase: MT3546.
3) alpha-D-Glucosamine 1-phosphate <=> N-Acetyl-alpha-D-glucosamine 1-phosphate. Acetyl-CoA + alpha-D-Glucosamine 1-phosphate <=> CoA + N-Acetyl-alpha-D-glucosamine 1-phosphate (R05332, EC 2.3.1.157). Catalysed by bifunctional UDP-N-acetylglucosamine pyrophosphorylase / glucosamine-1-phosphate N-acetyltransferase: glmU (MT1046).
4) N-Acetyl-alpha-D-glucosamine 1-phosphate <=> UDP-N-acetyl-alpha-D-glucosamine. UTP + N-Acetyl-alpha-D-glucosamine 1-phosphate <=> Diphosphate + UDP-N-acetyl-alpha-D-glucosamine (R00416, EC 2.7.7.23). Catalysed by bifunctional UDP-N-acetylglucosamine pyrophosphorylase / glucosamine-1-phosphate N-acetyltransferase: glmU.
5) UDP-N-acetyl-alpha-D-glucosamine <=> UDP-N-acetyl-3-(1-carboxyvinyl)-D-glucosamine. Phosphoenolpyruvate + UDP-N-acetyl-alpha-D-glucosamine <=> UDP-N-acetyl-3-(1-carboxyvinyl)-D-glucosamine + Orthophosphate (R00660, EC 2.5.1.7). Catalysed by UDP-N-acetylglucosamine 1-carboxyvinyltransferase: murA (MT1355).
6) UDP-N-acetyl-3-(1-carboxyvinyl)-D-glucosamine <=> UDP-N-acetylmuramate. UDP-N-acetylmuramate + NAD+ <=> UDP-N-acetyl-3-(1-carboxyvinyl)-D-glucosamine + NADH + H+ (R03191, EC 1.3.1.98). Catalysed by UDP-N-acetylmuramate dehydrogenase: murB (MT0500). Alternatively: UDP-N-acetylmuramate + NADP+ <=> UDP-N-acetyl-3-(1-carboxyvinyl)-D-glucosamine + NADPH + H+ (R03192, EC 1.3.1.98). Catalysed by UDP-N-acetylmuramate dehydrogenase: murB.

Glyoxylate cycle (module M00012, complete in this genome)
1) Acetyl-CoA + Oxaloacetate <=> Citrate. Reaction R00351 (gltA-1, gltA-2, gltA-3), as in step 1 of module M00009.
2) Citrate <=> cis-Aconitate. Reaction R01325 (acnA), as in step 2 of module M00009.
3) cis-Aconitate <=> Isocitrate. Reaction R01900 (acnA), as in step 2 of module M00009.
4) Isocitrate <=> Glyoxylate. Isocitrate <=> Succinate + Glyoxylate (R00479, EC 4.1.3.1). Catalysed by isocitrate/methylisocitrate lyase: aceA-1, aceA-2.
5) Acetyl-CoA + Glyoxylate <=> (S)-Malate. (S)-Malate + CoA <=> Acetyl-CoA + H2O + Glyoxylate (R00472, EC 2.3.3.9). Catalysed by malate synthase: aceB (MT1885).
6) (S)-Malate <=> Oxaloacetate. Reaction R00342 (mdh), as in step 10 of module M00009.

Ornithine-ammonia cycle (module M00978, complete in this genome)
1) Ammonia <=> L-Glutamine. ATP + L-Glutamate + Ammonia <=> ADP + Orthophosphate + L-Glutamine (R00253, EC 6.3.1.2). Catalysed by glutamine synthetase: MT1927, glnA-1 (MT2278), glnA-2 (MT2280), MT2928.
2) L-Glutamine <=> Carbamoyl phosphate. 2 ATP + L-Glutamine + HCO3- + H2O <=> 2 ADP + Orthophosphate + L-Glutamate + Carbamoyl phosphate (R00575, EC 6.3.5.5). Catalysed by carbamoyl-phosphate synthase large subunit: carB (MT1428); carbamoyl-phosphate synthase small subunit: carA (MT1427).
3) Carbamoyl phosphate <=> L-Citrulline. Carbamoyl phosphate + L-Ornithine <=> Orthophosphate + L-Citrulline (R01398, EC 2.1.3.3). Catalysed by ornithine carbamoyltransferase: argF (MT1694).
4) L-Citrulline <=> N-(L-Arginino)succinate. ATP + L-Citrulline + L-Aspartate <=> AMP + Diphosphate + N-(L-Arginino)succinate (R01954, EC 6.3.4.5). Catalysed by argininosuccinate synthase: argG (MT1696).
5) N-(L-Arginino)succinate <=> L-Arginine. N-(L-Arginino)succinate <=> Fumarate + L-Arginine (R01086, EC 4.3.2.1). Catalysed by argininosuccinate lyase: argH (MT1697).
6) L-Arginine <=> CO2 + Ammonia. L-Arginine + 2 H2O <=> L-Ornithine + CO2 + 2 Ammonia (R13308, EC 3.5.3.27). Catalysed by arginine dihydrolase: MT2385.

Mycolic acid biosynthesis, meromycolic acid + alpha-carboxyacyl-CoA + trehalose => TMM => TDM/mAGP/GMM (module M00887, complete in this genome)
1) Very-long-chain acyl-CoA <=> Very-long-chain alpha-carboxyacyl-CoA. ATP + Very-long-chain acyl-CoA + HCO3- <=> ADP + Orthophosphate + Very-long-chain alpha-carboxyacyl-CoA (R13256, EC 6.4.1.-). Catalysed by acetyl-CoA/propionyl-CoA/long-chain acyl-CoA carboxylase, biotin carboxylase, biotin carboxyl carrier protein: bccA-3; long-chain acyl-CoA carboxylase carboxyl transferase subunit: pccB-5 (MT3906); propionyl-CoA/long-chain acyl-CoA carboxylase carboxyl transferase subunit: pccB-4 (MT3379.1); acyl-CoA carboxylase epsilon subunit: MT3380.
2) New starting compound: Meromycolic acid <=> Meromycoloyl-[acp Pks13]. ATP + Meromycolic acid + Acyl-carrier protein <=> AMP + Diphosphate + Meromycoloyl-[acp Pks13] (R13274, EC 6.2.1.-). Catalysed by fatty acyl-AMP ligase FadD32: MT3908.
3) Meromycoloyl-[acp Pks13] + Very-long-chain alpha-carboxyacyl-CoA + alpha,alpha-Trehalose <=> Trehalose mycolic-beta-ketoester. Meromycoloyl-[acp] + Very-long-chain alpha-carboxyacyl-CoA + alpha,alpha-Trehalose <=> Trehalose mycolic-beta-ketoester + CoA + CO2 + Acyl-carrier protein (R13275). Catalysed by polyketide synthase 13: MT3907.
4) Trehalose mycolic-beta-ketoester <=> Trehalose monomycolate. Trehalose monomycolate + NADP+ <=> Trehalose mycolic-beta-ketoester + NADPH + H+ (R13276). Catalysed by mycolic acid reductase: MT2584.
5) Trehalose monomycolate <=> Trehalose dimycolate. 2 Trehalose monomycolate <=> alpha,alpha-Trehalose + Trehalose dimycolate (R13277, EC 2.3.1.122). Catalysed by diacylglycerol O-acyltransferase / trehalose O-mycolyltransferase / mycolyltransferase Ag85: fbpC (MT0137), fbpB (MT1934), fbpA (MT3911).
6) From the product of step 4: Trehalose monomycolate <=> mAGP. Trehalose monomycolate + AGP <=> alpha,alpha-Trehalose + mAGP (R13278, EC 2.3.1.-). Catalysed by diacylglycerol O-acyltransferase / trehalose O-mycolyltransferase / mycolyltransferase Ag85: fbpC, fbpB, fbpA.
7) From the product of step 4: Trehalose monomycolate + D-Glucose <=> Glucose monomycolate. Trehalose monomycolate + D-Glucose <=> alpha,alpha-Trehalose + Glucose monomycolate (R13280, EC 2.3.1.-). Catalysed by diacylglycerol O-acyltransferase / trehalose O-mycolyltransferase / mycolyltransferase Ag85: fbpC, fbpB, fbpA.
